A KEGG organism pathway
Organism: Citrobacter freundii CFNIH1 (Prokaryotes > Bacteria > Enterobacteria > Citrobacter) (part 9 of 10)
Projected from a reference pathway through KEGG orthologs, so not all of it need apply to this organism.

Further reactions:
* D-Gluconic acid <=> 6-Phospho-D-gluconate. ATP + D-Gluconic acid <=> ADP + 6-Phospho-D-gluconate (R01737, EC 2.7.1.12). Catalysed by gluconokinase: gntK (CFNIH1_04820), idnK (CFNIH1_09115).
* 2-Dehydro-3-deoxy-D-gluconate <=> (4S)-4,6-Dihydroxy-2,5-dioxohexanoate. 2-Dehydro-3-deoxy-D-gluconate + NAD+ <=> (4S)-4,6-Dihydroxy-2,5-dioxohexanoate + NADH + H+ (R01542, EC 1.1.1.127). Catalysed by 2-dehydro-3-deoxy-D-gluconate 5-dehydrogenase: CFNIH1_01190, CFNIH1_16580.
* O-Phospho-L-serine <=> L-Cysteine. O-Phospho-L-serine + Hydrogen sulfide <=> L-Cysteine + Orthophosphate (R07274, EC 2.5.1.47). Catalysed by cysteine synthase: CFNIH1_12365, CFNIH1_23505.
* Thiamine <=> Thiamin monophosphate. ATP + Thiamine <=> ADP + Thiamin monophosphate (R02134, EC 2.7.1.89). Catalysed by thiamine kinase: thiK (CFNIH1_15620).
* Thymine <=> Thymidine. Thymidine + Orthophosphate <=> Thymine + 2-Deoxy-D-ribose 1-phosphate (R01570, EC 2.4.2.2, 2.4.2.4). Catalysed by thymidine phosphorylase: CFNIH1_09630; purine/pyrimidine-nucleoside phosphorylase: CFNIH1_12020.
* Thymidine <=> dTMP. ATP + Thymidine <=> ADP + dTMP (R01567, EC 2.7.1.21). Catalysed by thymidine kinase: CFNIH1_19380.
* dTTP <=> dTMP. dTTP + H2O <=> dTMP + Diphosphate (R11323, EC 3.6.1.9, 3.6.1.-). Catalysed by nucleoside triphosphate diphosphatase: mazG; nucleoside triphosphate pyrophosphatase: CFNIH1_03450.
* dTMP <=> Thymine. dTMP + H2O <=> Thymine + 2-Deoxy-D-ribose 1-phosphate (R12956, EC 3.2.2.10). Catalysed by pyrimidine/purine-5'-nucleotide nucleosidase: CFNIH1_00915.
* Thymidine <=> dTMP. dTMP + H2O <=> Thymidine + Orthophosphate (R01569, EC 3.1.3.5, 3.1.3.89, 3.1.3.-). Catalysed by 5'-nucleotidase: CFNIH1_13480; 5'/3'-nucleotidase: surE; 5'-nucleotidase: CFNIH1_22515; 5'-deoxynucleotidase: CFNIH1_23000; pyrimidine 5'-nucleotidase: CFNIH1_09580; 5'-nucleotidase / UDP-sugar diphosphatase: ushA.
* 7,8-Diaminononanoate <=> 8-Amino-7-(carboxyamino)nonanoate. 7,8-Diaminononanoate + CO2 <=> 8-Amino-7-(carboxyamino)nonanoate (R12933, EC 6.3.3.3). Catalysed by dethiobiotin synthetase: bioD, CFNIH1_17540.
* 3-Hydroxypimeloyl-CoA <=> 3-Oxopimeloyl-CoA. 3-Hydroxypimeloyl-CoA + NAD+ <=> 3-Oxopimeloyl-CoA + NADH + H+ (R05305, EC 1.1.1.35). Catalysed by 3-hydroxyacyl-CoA dehydrogenase / enoyl-CoA hydratase / 3-hydroxybutyryl-CoA epimerase: fadJ; 3-hydroxyacyl-CoA dehydrogenase / enoyl-CoA hydratase / 3-hydroxybutyryl-CoA epimerase / enoyl-CoA isomerase: fadB.
* 3-Oxopimeloyl-CoA <=> Glutaryl-CoA. 3-Oxopimeloyl-CoA + CoA <=> Glutaryl-CoA + Acetyl-CoA (R05586, EC 2.3.1.16). Catalysed by acetyl-CoA acyltransferase: fadA, fadI.
* Biotin <=> Biotinyl-5'-AMP. ATP + Biotin <=> Diphosphate + Biotinyl-5'-AMP (R01074, EC 6.3.4.15). Catalysed by BirA family transcriptional regulator, biotin operon repressor / biotin---[acetyl-CoA-carboxylase] ligase: CFNIH1_07465.
* Biotinyl-5'-AMP <=> Holo-[carboxylase]. Biotinyl-5'-AMP + Apo-[carboxylase] <=> AMP + Holo-[carboxylase] (R05145, EC 6.3.4.15). Catalysed by BirA family transcriptional regulator, biotin operon repressor / biotin---[acetyl-CoA-carboxylase] ligase: CFNIH1_07465.
* Allantoate <=> (S)-Ureidoglycine. Allantoate + H2O <=> (S)-Ureidoglycine + Ammonia + CO2 (R02423, EC 3.5.3.9). Catalysed by allantoate deiminase: CFNIH1_12725.
* (S)-Ureidoglycine <=> (S)-Ureidoglycolate. (S)-Ureidoglycine + H2O <=> (S)-Ureidoglycolate + Ammonia (R05554, EC 3.5.3.26). Catalysed by (S)-ureidoglycine aminohydrolase: CFNIH1_12720.
* (S)-Ureidoglycolate <=> Urea. (S)-Ureidoglycolate <=> Glyoxylate + Urea (R00776, EC 4.3.2.3). Catalysed by ureidoglycolate lyase: CFNIH1_12670.
* Urea <=> HCO3-. Urea + 2 H2O <=> HCO3- + 2 Ammonia (R13420, EC 3.5.1.5). Catalysed by urease subunit alpha: ureC (CFNIH1_02540); urease subunit beta: ureB (CFNIH1_02535); urease subunit gamma: ureA (CFNIH1_02530).
* HCO3- <=> CO2. HCO3- + H+ <=> CO2 + H2O (R10092, EC 4.2.1.1). Catalysed by carbonic anhydrase: CFNIH1_00170, CFNIH1_10360; carbonic anhydrase: CFNIH1_03515.
* (S)-Ureidoglycolate <=> Oxalureate. (S)-Ureidoglycolate + NAD+ <=> Oxalureate + NADH + H+ (R02935, EC 1.1.1.350). Catalysed by ureidoglycolate dehydrogenase (NAD+): CFNIH1_12730.
* (S)-Ureidoglycolate <=> Oxalureate. (S)-Ureidoglycolate + NADP+ <=> Oxalureate + NADPH + H+ (R02936, EC 1.1.1.154). Catalysed by ureidoglycolate dehydrogenase (NAD+): CFNIH1_12730.
* Starch <=> Dextrin. Starch <=> Dextrin + Maltose (R02112, EC 3.2.1.1). Catalysed by alpha-amylase: malS (CFNIH1_05465), CFNIH1_20860.
* Maltodextrin <=> Maltose. Maltodextrin + H2O <=> Maltose (R11262, EC 3.2.1.1). Catalysed by alpha-amylase: malS, CFNIH1_20860.
* Maltose <=> D-Glucose. Maltose + H2O <=> 2 D-Glucose (R00028, EC 3.2.1.20). Catalysed by alpha-glucosidase: CFNIH1_06005, CFNIH1_12070, CFNIH1_14215.
* Maltose <=> D-Glucose. Amylose + n D-Glucose <=> n Maltose (R05196, EC 2.4.1.25). Catalysed by 4-alpha-glucanotransferase: malQ.
* Tetrahydrobiopterin <=> 7,8-Dihydrobiopterin. Tetrahydrobiopterin + NADP+ <=> 7,8-Dihydrobiopterin + NADPH + H+ (R11765, EC 1.5.1.3). Catalysed by dihydrofolate reductase: folA.
* O-Acetyl-L-serine <=> S-Sulfo-L-cysteine. O-Acetyl-L-serine + Thiosulfate <=> S-Sulfo-L-cysteine + Acetate (R03132, EC 2.5.1.144). Catalysed by S-sulfo-L-cysteine synthase (O-acetyl-L-serine-dependent): cysM (CFNIH1_23545).
* Naringenin <=> Naringenin 7-O-beta-D-glucoside. Naringenin 7-O-beta-D-glucoside + H2O <=> Naringenin + beta-D-Glucose (R13081, EC 3.2.1.21). Catalysed by beta-glucosidase: CFNIH1_21920.
* N-Acetylneuraminate <=> N-Acetyl-D-mannosamine. N-Acetylneuraminate <=> N-Acetyl-D-mannosamine + Pyruvate (R01811, EC 4.1.3.3). Catalysed by N-acetylneuraminate lyase: CFNIH1_03340.
* L-2,4-Diaminobutanoate <=> 1,3-Diaminopropane. L-2,4-Diaminobutanoate <=> 1,3-Diaminopropane + CO2 (R07650, EC 4.1.1.86). Catalysed by L-2,4-diaminobutyrate decarboxylase: CFNIH1_19560.
* (S)-4-Hydroxymandelonitrile <=> Dhurrin. Dhurrin + H2O <=> (S)-4-Hydroxymandelonitrile + beta-D-Glucose (R10035, EC 3.2.1.21). Catalysed by beta-glucosidase: CFNIH1_21920.
* Reduced FMN <=> FMN. Reduced FMN + NADP+ <=> FMN + NADPH + H+ (R05706, EC 1.5.1.38). Catalysed by FMN reductase: CFNIH1_14755.
* Reduced FMN <=> Prenylated FMNH2. Dimethylallyl phosphate + Reduced FMN <=> Prenylated FMNH2 + Orthophosphate (R11225, EC 2.5.1.129). Catalysed by flavin prenyltransferase: CFNIH1_00720, CFNIH1_01415, CFNIH1_23105.
* L-Ribulose 5-phosphate <=> L-Ribulose. ATP + L-Ribulose <=> ADP + L-Ribulose 5-phosphate (R02439, EC 2.7.1.16). Catalysed by L-ribulokinase: CFNIH1_10025.
* Formaldehyde <=> Formate. Formaldehyde + NAD+ + H2O <=> Formate + NADH + H+ (R00604, EC 1.2.1.46). Catalysed by glutathione-independent formaldehyde dehydrogenase: CFNIH1_25885.
* S-(Hydroxymethyl)glutathione <=> S-Formylglutathione. S-(Hydroxymethyl)glutathione + NAD+ <=> S-Formylglutathione + NADH + H+ (R06983, EC 1.1.1.284). Catalysed by S-(hydroxymethyl)glutathione dehydrogenase / alcohol dehydrogenase: CFNIH1_18300.
* S-Formylglutathione <=> Formate. S-Formylglutathione + H2O <=> Formate + Glutathione (R00527, EC 3.1.2.12). Catalysed by S-formylglutathione hydrolase: CFNIH1_22060.
* Trimethylamine <=> Trimethylamine N-oxide. Trimethylamine + 2 Ferricytochrome c + H2O <=> Trimethylamine N-oxide + 2 Ferrocytochrome c + 2 H+ (R02560, EC 1.7.2.3). Catalysed by trimethylamine-N-oxide reductase (cytochrome c): CFNIH1_22165; trimethylamine-N-oxide reductase (cytochrome c): CFNIH1_15155.
* Molybdoenzyme molybdenum cofactor <=> Guanylyl molybdenum cofactor. Molybdoenzyme molybdenum cofactor + GTP <=> Guanylyl molybdenum cofactor + Diphosphate (R11581, EC 2.7.7.77). Catalysed by molybdenum cofactor guanylyltransferase: mobA (CFNIH1_06850).
* 5-Oxoproline <=> L-Glutamate. ATP + 5-Oxoproline + 2 H2O <=> ADP + Orthophosphate + L-Glutamate (R00251, EC 3.5.2.9). Catalysed by 5-oxoprolinase (ATP-hydrolysing) subunit A: CFNIH1_13645; 5-oxoprolinase (ATP-hydrolysing) subunit B: CFNIH1_13635; 5-oxoprolinase (ATP-hydrolysing) subunit C: CFNIH1_13640.
* Propanoate <=> Propanoyl-CoA. ATP + Propanoate + CoA <=> AMP + Diphosphate + Propanoyl-CoA (R00925, EC 6.2.1.1, 6.2.1.17). Catalysed by acetyl-CoA synthetase: CFNIH1_08015; propionyl-CoA synthetase: prpE (CFNIH1_11740).
* Propanoate <=> Propanoyl phosphate. ATP + Propanoate <=> ADP + Propanoyl phosphate (R01353, EC 2.7.2.1, 2.7.2.15). Catalysed by acetate kinase: CFNIH1_23030; propionate kinase: CFNIH1_02830; propionate kinase: CFNIH1_21280.
* D-Galactosamine 6-phosphate <=> D-Tagatose 6-phosphate. D-Galactosamine 6-phosphate + H2O <=> D-Tagatose 6-phosphate + Ammonia (R08365, EC 3.5.99.-). Catalysed by D-galactosamine 6-phosphate deaminase/isomerase: CFNIH1_02910.
* D-Tagatose 6-phosphate <=> D-Tagatose 1,6-bisphosphate. D-Tagatose 6-phosphate + ATP <=> D-Tagatose 1,6-bisphosphate + ADP (R03236, EC 2.7.1.11). Catalysed by 6-phosphofructokinase 1: CFNIH1_07175; 6-phosphofructokinase 2: CFNIH1_16600.
* D-Tagatose 1,6-bisphosphate <=> D-Glyceraldehyde 3-phosphate. D-Tagatose 1,6-bisphosphate <=> Glycerone phosphate + D-Glyceraldehyde 3-phosphate (R01069, EC 4.1.2.40). Catalysed by tagatose 1,6-diphosphate aldolase GatY/KbaY: kbaY (CFNIH1_02915); D-tagatose-1,6-bisphosphate aldolase subunit GatZ/KbaZ: CFNIH1_02880.
* D-Tagatose 6-phosphate <=> D-Tagatose 1,6-bisphosphate. CTP + D-Tagatose 6-phosphate <=> CDP + D-Tagatose 1,6-bisphosphate (R03237, EC 2.7.1.11). Catalysed by 6-phosphofructokinase 1: CFNIH1_07175; 6-phosphofructokinase 2: CFNIH1_16600.
* D-Tagatose 6-phosphate <=> D-Tagatose 1,6-bisphosphate. UTP + D-Tagatose 6-phosphate <=> UDP + D-Tagatose 1,6-bisphosphate (R03238, EC 2.7.1.11). Catalysed by 6-phosphofructokinase 1: CFNIH1_07175; 6-phosphofructokinase 2: CFNIH1_16600.
* D-Tagatose 6-phosphate <=> D-Tagatose 1,6-bisphosphate. ITP + D-Tagatose 6-phosphate <=> IDP + D-Tagatose 1,6-bisphosphate (R03239, EC 2.7.1.11). Catalysed by 6-phosphofructokinase 1: CFNIH1_07175; 6-phosphofructokinase 2: CFNIH1_16600.
* myo-Inositol 4-phosphate <=> myo-Inositol. myo-Inositol 4-phosphate + H2O <=> myo-Inositol + Orthophosphate (R01186, EC 3.1.3.25). Catalysed by myo-inositol-1(or 4)-monophosphatase: CFNIH1_24045.
* Glycerone <=> Glycerone phosphate. Phosphoenolpyruvate + Glycerone <=> Pyruvate + Glycerone phosphate (R01012, EC 2.7.1.121). Catalysed by phosphoenolpyruvate---glycerone phosphotransferase subunit DhaK: CFNIH1_19685; phosphoenolpyruvate---glycerone phosphotransferase subunit DhaL: CFNIH1_19690; phosphoenolpyruvate---glycerone phosphotransferase subunit DhaM: CFNIH1_19695.
* Glycerone <=> Glycerol. Glycerol + NAD+ <=> Glycerone + NADH + H+ (R01034, EC 1.1.1.6). Catalysed by glycerol dehydrogenase: gldA (CFNIH1_02640), gldA (CFNIH1_07355).
* 4-Aminobutyraldehyde <=> 4-Aminobutanoate. 4-Aminobutyraldehyde + NAD+ + H2O <=> 4-Aminobutanoate + NADH + H+ (R02549, EC 1.2.1.19). Catalysed by aminobutyraldehyde dehydrogenase: CFNIH1_18160.
* Putrescine <=> N-Acetylputrescine. Acetyl-CoA + Putrescine <=> CoA + N-Acetylputrescine (R01154, EC 2.3.1.57). Catalysed by diamine N-acetyltransferase: CFNIH1_17580.
* Putrescine <=> 4-Aminobutyraldehyde. Putrescine + 2-Oxoglutarate <=> 4-Aminobutyraldehyde + L-Glutamate (R01155, EC 2.6.1.82). Catalysed by putrescine aminotransferase: CFNIH1_02680.
* Spermidine <=> 1,3-Diaminopropane + 4-Aminobutyraldehyde. Spermidine + Oxygen + H2O <=> 1,3-Diaminopropane + 4-Aminobutyraldehyde + Hydrogen peroxide (R01914, EC 1.5.99.6). Catalysed by spermidine dehydrogenase: CFNIH1_17015.
* Spermidine <=> 1,3-Diaminopropane + 4-Aminobutyraldehyde. Spermidine + Acceptor + H2O <=> 1,3-Diaminopropane + 4-Aminobutyraldehyde + Reduced acceptor (R01915, EC 1.5.99.6). Catalysed by spermidine dehydrogenase: CFNIH1_17015.
* 3,4-Dihydroxymandelaldehyde <=> 3,4-Dihydroxyphenylethyleneglycol. 3,4-Dihydroxyphenylethyleneglycol + NAD+ <=> 3,4-Dihydroxymandelaldehyde + NADH + H+ (R04880, EC 1.1.1.1). Catalysed by S-(hydroxymethyl)glutathione dehydrogenase / alcohol dehydrogenase: CFNIH1_18300; acetaldehyde dehydrogenase / alcohol dehydrogenase: CFNIH1_19375; alcohol dehydrogenase: CFNIH1_05570, CFNIH1_07070.
* Creatinine <=> N-Methylhydantoin. Creatinine + H2O <=> N-Methylhydantoin + Ammonia (R02922, EC 3.5.4.21). Catalysed by cytosine/creatinine deaminase: CFNIH1_03320.
* L-Glutamate 5-semialdehyde <=> L-Glutamate. L-Glutamate 5-semialdehyde + NAD+ + H2O <=> L-Glutamate + NADH + H+ (R00245, EC 1.2.1.88). Catalysed by RHH-type transcriptional regulator, proline utilization regulon repressor / proline dehydrogenase / delta 1-pyrroline-5-carboxylate dehydrogenase: putA.
* 3'-Phosphoadenylyl sulfate <=> Adenylyl sulfate. 3'-Phosphoadenylyl sulfate + H2O <=> Adenylyl sulfate + Orthophosphate (R00508, EC 3.1.3.7). Catalysed by 3'(2'), 5'-bisphosphate nucleotidase: CFNIH1_08715.
* D-Galactose <=> D-Tagatose (R13545, EC 5.3.1.4). Catalysed by L-arabinose isomerase: CFNIH1_10020.
* Lactose <=> alpha-D-Glucose + D-Galactose. Lactose + H2O <=> alpha-D-Glucose + D-Galactose (R01678, EC 3.2.1.23). Catalysed by beta-galactosidase: lacZ (CFNIH1_11755).
* sn-Glycerol 3-phosphate <=> Glycerone phosphate. sn-Glycerol 3-phosphate + NAD+ <=> Glycerone phosphate + NADH + H+ (R00842, EC 1.1.1.94). Catalysed by glycerol-3-phosphate dehydrogenase (NAD(P)+): CFNIH1_05660.
* sn-Glycerol 3-phosphate <=> Glycerone phosphate. sn-Glycerol 3-phosphate + NADP+ <=> Glycerone phosphate + NADPH + H+ (R00844, EC 1.1.1.94). Catalysed by glycerol-3-phosphate dehydrogenase (NAD(P)+): CFNIH1_05660.
* sn-Glycerol 3-phosphate <=> Glycerol. ATP + Glycerol <=> ADP + sn-Glycerol 3-phosphate (R00847, EC 2.7.1.30). Catalysed by glycerol kinase: CFNIH1_05065, glpK (CFNIH1_07225).
* sn-Glycerol 3-phosphate <=> Glycerone phosphate. sn-Glycerol 3-phosphate + FAD <=> Glycerone phosphate + FADH2 (R00848, EC 1.1.5.3). Catalysed by glycerol-3-phosphate dehydrogenase: glpD (CFNIH1_04770), CFNIH1_05060, glpA (CFNIH1_22795); glycerol-3-phosphate dehydrogenase subunit B: CFNIH1_22800; glycerol-3-phosphate dehydrogenase subunit C: glpC (CFNIH1_22805).
* sn-Glycerol 3-phosphate <=> 1-Acyl-sn-glycerol 3-phosphate. Acyl phosphate + sn-Glycerol 3-phosphate <=> 1-Acyl-sn-glycerol 3-phosphate + Orthophosphate (R12241, EC 2.3.1.275). Catalysed by acyl phosphate:glycerol-3-phosphate acyltransferase: CFNIH1_02500.
* Acylglycerone phosphate <=> O-Alkylglycerone phosphate. Acylglycerone phosphate + Long-chain alcohol <=> O-Alkylglycerone phosphate + Long-chain acid anion (R04311, EC 2.5.1.26). Catalysed by alkyldihydroxyacetonephosphate synthase: CFNIH1_05055.
* 1-Organyl-2-lyso-sn-glycero-3-phosphocholine <=> 1-Radyl-2-acyl-sn-glycero-3-phosphocholine. 1-Radyl-2-acyl-sn-glycero-3-phosphocholine + H2O <=> 1-Organyl-2-lyso-sn-glycero-3-phosphocholine + Carboxylate (R07387, EC 3.1.1.4). Catalysed by phospholipase A1/A2: CFNIH1_03760.
* 1,2-Diacyl-sn-glycerol <=> Phosphatidate. ATP + 1,2-Diacyl-sn-glycerol <=> ADP + Phosphatidate (R02240, EC 2.7.1.107). Catalysed by diacylglycerol kinase (ATP): CFNIH1_07880.
* N-Acetyl-D-glucosamine 6-phosphate <=> D-Glucosamine 6-phosphate. N-Acetyl-D-glucosamine 6-phosphate + H2O <=> D-Glucosamine 6-phosphate + Acetate (R02059, EC 3.5.1.25). Catalysed by N-acetylglucosamine-6-phosphate deacetylase: nagA (CFNIH1_13490).
* N-Acetyl-D-glucosamine 6-phosphate <=> N-Acetyl-D-mannosamine 6-phosphate (R02087, EC 5.1.3.9). Catalysed by N-acylglucosamine-6-phosphate 2-epimerase: CFNIH1_00820.
* N-Acetyl-D-glucosamine 6-phosphate <=> N-Acetylmuramic acid 6-phosphate. (R)-Lactate + N-Acetyl-D-glucosamine 6-phosphate <=> N-Acetylmuramic acid 6-phosphate + H2O (R08555, EC 4.2.1.126). Catalysed by N-acetylmuramic acid 6-phosphate etherase: murQ (CFNIH1_24205).
* Ethylene glycol <=> Glycolaldehyde. Ethylene glycol + NAD+ <=> Glycolaldehyde + NADH + H+ (R01781, EC 1.1.1.77). Catalysed by lactaldehyde reductase: CFNIH1_00935.
* 5-Dehydro-4-deoxy-D-glucuronate <=> (4S)-4,6-Dihydroxy-2,5-dioxohexanoate (R04383, EC 5.3.1.17). Catalysed by 4-deoxy-L-threo-5-hexosulose-uronate ketol-isomerase: CFNIH1_01195.
* 4-Deoxy-L-threo-hex-4-enopyranuronate <=> 5-Dehydro-4-deoxy-D-glucuronate (R13196, EC 4.2.99.25). Catalysed by unsaturated pyranuronate lyase: CFNIH1_01170.
* Ethanolamine <=> Acetaldehyde. Ethanolamine <=> Acetaldehyde + Ammonia (R00749, EC 4.3.1.7). Catalysed by ethanolamine ammonia-lyase large subunit: CFNIH1_23655; ethanolamine ammonia-lyase small subunit: CFNIH1_23650; ethanolamine utilization protein EutA: eutA (CFNIH1_23660).
* CDP-diacylglycerol <=> Phosphatidylglycerophosphate. CDP-diacylglycerol + sn-Glycerol 3-phosphate <=> CMP + Phosphatidylglycerophosphate (R01801, EC 2.7.8.5). Catalysed by CDP-diacylglycerol---glycerol-3-phosphate 3-phosphatidyltransferase: CFNIH1_20785.
* Phosphatidylglycerophosphate <=> Phosphatidylglycerol. Phosphatidylglycerophosphate + H2O <=> Phosphatidylglycerol + Orthophosphate (R02029, EC 3.1.3.27). Catalysed by phosphatidylglycerophosphatase A: CFNIH1_12185; phosphatidylglycerophosphatase B: CFNIH1_18845.
* Cardiolipin <=> Phosphatidylglycerol. 2 Phosphatidylglycerol <=> Cardiolipin + Glycerol (R07390, EC 2.7.8.-). Catalysed by cardiolipin synthase A/B: CFNIH1_14065, cls (CFNIH1_19325).
* Cardiolipin <=> Phosphatidylglycerol. Phosphatidylglycerol + Phosphatidylethanolamine <=> Cardiolipin + Ethanolamine (R11062, EC 2.7.8.-). Catalysed by cardiolipin synthase C: CFNIH1_15230.
* D-Glucose 6-phosphate <=> D-Glucose. ATP + D-Glucose <=> ADP + D-Glucose 6-phosphate (R00299, EC 2.7.1.2). Catalysed by glucokinase: glk.
* D-Glucose 6-phosphate <=> D-Fructose 6-phosphate (R00771, EC 5.3.1.9). Catalysed by glucose-6-phosphate isomerase: pgi.
* Lactosylceramide <=> Glucosylceramide. Lactosylceramide + H2O <=> Glucosylceramide + D-Galactose (R03355, EC 3.2.1.23). Catalysed by beta-galactosidase: lacZ.
* Glutathione <=> Cys-Gly. Glutathione + H2O <=> Cys-Gly + L-Glutamate (R00494, EC 3.4.19.13). Catalysed by gamma-glutamyltranspeptidase / glutathione hydrolase: ggt (CFNIH1_04850).
* Cys-Gly <=> Glycine + L-Cysteine. Cys-Gly + H2O <=> L-Cysteine + Glycine (R00899, EC 3.4.11.1, 3.4.11.2, 3.4.11.23, 3.4.13.-). Catalysed by leucyl aminopeptidase: CFNIH1_09075; aminopeptidase N: pepN (CFNIH1_14730); dipeptidase D: CFNIH1_11100; PepB aminopeptidase: CFNIH1_23995.
* Glutathione <=> (5-L-Glutamyl)-L-amino acid. Glutathione + L-Amino acid <=> Cys-Gly + (5-L-Glutamyl)-L-amino acid (R01262, EC 2.3.2.2). Catalysed by gamma-glutamyltranspeptidase / glutathione hydrolase: ggt.
* Glutathione <=> R-S-Glutathione. RX + Glutathione <=> Halide + R-S-Glutathione (R03522, EC 2.5.1.18). Catalysed by glutathione S-transferase: CFNIH1_14315, CFNIH1_17270, CFNIH1_23055.
* R-S-Glutathione <=> R-S-Cysteinylglycine. R-S-Glutathione + H2O <=> R-S-Cysteinylglycine + L-Glutamate (R03916, EC 2.3.2.2). Catalysed by gamma-glutamyltranspeptidase / glutathione hydrolase: ggt.
* R-S-Cysteinylglycine <=> S-Substituted L-cysteine. R-S-Cysteinylglycine + H2O <=> S-Substituted L-cysteine + Glycine (R04951, EC 3.4.11.1, 3.4.11.2, 3.4.11.23, 3.4.13.-). Catalysed by leucyl aminopeptidase: CFNIH1_09075; aminopeptidase N: pepN; dipeptidase D: CFNIH1_11100; PepB aminopeptidase: CFNIH1_23995.
* Glutathione disulfide <=> Glutathione. 2 Glutathione + NADP+ <=> Glutathione disulfide + NADPH + H+ (R00115, EC 1.8.1.7). Catalysed by glutathione reductase (NADPH): CFNIH1_05140.
* Glutathione <=> 5-Oxoproline + Cys-Gly. Glutathione <=> Cys-Gly + 5-Oxoproline (R11861, EC 4.3.2.7). Catalysed by glutathione-specific gamma-glutamylcyclotransferase: CFNIH1_19480.
* Glutathione disulfide <=> Glutathione. Hydrogen peroxide + 2 Glutathione <=> Glutathione disulfide + 2 H2O (R00274, EC 1.11.1.9). Catalysed by glutathione peroxidase: btuE (CFNIH1_16655).
* Tetrathionate <=> Thiosulfate. Tetrathionate + 2 e- <=> 2 Thiosulfate (R10150). Catalysed by tetrathionate reductase subunit A: CFNIH1_16900; tetrathionate reductase subunit B: CFNIH1_16910; tetrathionate reductase subunit C: CFNIH1_16905.
* L-Fucose <=> L-Fuculose (R03163, EC 5.3.1.25, 5.3.1.3). Catalysed by L-fucose/D-arabinose isomerase: fucI (CFNIH1_00970).
* L-Fuculose <=> L-Fuculose 1-phosphate. ATP + L-Fuculose <=> ADP + L-Fuculose 1-phosphate (R03241, EC 2.7.1.51). Catalysed by L-fuculokinase: CFNIH1_00975.
* L-Fuculose 1-phosphate <=> Glycerone phosphate. L-Fuculose 1-phosphate <=> Glycerone phosphate + (S)-Lactaldehyde (R02262, EC 4.1.2.17). Catalysed by L-fuculose-phosphate aldolase: CFNIH1_00940.
* Pyridoxal <=> Pyridoxal phosphate. Pyridoxal phosphate + H2O <=> Pyridoxal + Orthophosphate (R00173, EC 3.1.3.74). Catalysed by pyridoxal phosphatase: CFNIH1_13950; sugar-phosphatase / pyridoxal phosphatase: CFNIH1_03735.
* (R)-Malate <=> Pyruvate. (R)-Malate + NAD+ <=> Pyruvate + CO2 + NADH + H+ (R00215, EC 1.1.1.83). Catalysed by tartrate dehydrogenase/decarboxylase / D-malate dehydrogenase: CFNIH1_19830.
* (R,R)-Tartaric acid <=> Oxaloacetate. (R,R)-Tartaric acid <=> Oxaloacetate + H2O (R00339, EC 4.2.1.32). Catalysed by L(+)-tartrate dehydratase alpha subunit: CFNIH1_02510; L(+)-tartrate dehydratase beta subunit: CFNIH1_02515.
* 4-Hydroxy-2-oxoglutarate <=> Glyoxylate. 4-Hydroxy-2-oxoglutarate <=> Pyruvate + Glyoxylate (R00470, EC 4.1.3.42). Catalysed by 2-dehydro-3-deoxyphosphogluconate aldolase / (4S)-4-hydroxy-2-oxoglutarate aldolase: CFNIH1_20405.
* L-Asparagine <=> L-Aspartate. ATP + L-Aspartate + Ammonia <=> AMP + Diphosphate + L-Asparagine (R00483, EC 6.3.1.1). Catalysed by aspartate--ammonia ligase: CFNIH1_06765.
* L-Asparagine <=> L-Aspartate. L-Asparagine + H2O <=> L-Aspartate + Ammonia (R00485, EC 3.5.1.1). Catalysed by L-asparaginase: ansB (CFNIH1_01755), CFNIH1_05170, ansA (CFNIH1_16125); L-asparaginase / beta-aspartyl-peptidase: CFNIH1_14275.
* L-Asparagine <=> L-Aspartate. ATP + L-Aspartate + L-Glutamine + H2O <=> AMP + Diphosphate + L-Asparagine + L-Glutamate (R00578, EC 6.3.5.4). Catalysed by asparagine synthase (glutamine-hydrolysing): asnB (CFNIH1_13475).
* ITP <=> IDP. ITP + H2O <=> IDP + Orthophosphate (R00719, EC 3.6.1.73). Catalysed by inosine/xanthosine triphosphatase: yjjX (CFNIH1_09685).
* ITP <=> IMP. ITP + H2O <=> IMP + Diphosphate (R00720, EC 3.6.1.66). Catalysed by XTP/dITP diphosphohydrolase: CFNIH1_01745; nucleoside triphosphate diphosphatase: mazG.
* ITP <=> IDP. ATP + IDP <=> ADP + ITP (R00722, EC 2.7.4.6). Catalysed by nucleoside-diphosphate kinase: CFNIH1_23965.
* Ethanol <=> Acetaldehyde. Ethanol + NADP+ <=> Acetaldehyde + NADPH + H+ (R00746, EC 1.1.1.2). Catalysed by alcohol/geraniol dehydrogenase (NADP+): CFNIH1_09120; alcohol dehydrogenase (NADP+): CFNIH1_18505.
* Ethanol <=> Acetaldehyde. Ethanol + NAD+ <=> Acetaldehyde + NADH + H+ (R00754, EC 1.1.1.1). Catalysed by S-(hydroxymethyl)glutathione dehydrogenase / alcohol dehydrogenase: CFNIH1_18300; alcohol dehydrogenase: CFNIH1_23670; acetaldehyde dehydrogenase / alcohol dehydrogenase: CFNIH1_19375; alcohol dehydrogenase: CFNIH1_05570, CFNIH1_07070.
* D-Sorbitol <=> D-Fructose. D-Sorbitol + NAD+ <=> D-Fructose + NADH + H+ (R00875, EC 1.1.1.14). Catalysed by L-iditol 2-dehydrogenase: CFNIH1_16090.
* D-Ribose <=> D-Ribose 5-phosphate. ATP + D-Ribose <=> ADP + D-Ribose 5-phosphate (R01051, EC 2.7.1.15). Catalysed by ribokinase: CFNIH1_06805.
* ADP-ribose <=> D-Ribose 5-phosphate. ADP-ribose + H2O <=> AMP + D-Ribose 5-phosphate (R01054, EC 3.6.1.13, 3.6.1.-). Catalysed by ADP-ribose diphosphatase: nudF (CFNIH1_02410); ADP compounds hydrolase: nudE (CFNIH1_04650).
* Butanal <=> Butanoyl-CoA. Butanal + CoA + NAD+ <=> Butanoyl-CoA + NADH + H+ (R01172, EC 1.2.1.10). Catalysed by acetaldehyde dehydrogenase / alcohol dehydrogenase: CFNIH1_19375; acetaldehyde dehydrogenase: CFNIH1_11850.
* 2-Oxosuccinamate <=> Oxaloacetate. 2-Oxosuccinamate + H2O <=> Oxaloacetate + Ammonia (R00348, EC 3.5.1.3). Catalysed by omega-amidase: CFNIH1_10825.
* Phenyllactate <=> Phenylpyruvate. Phenyllactate + NAD+ <=> Phenylpyruvate + NADH + H+ (R01370, EC 1.1.1.237). Catalysed by hydroxycarboxylate dehydrogenase B: CFNIH1_14120.
* Phenyllactate <=> Phenylpyruvate. Phenyllactate + NADP+ <=> Phenylpyruvate + NADPH + H+ (R01371, EC 1.1.1.237). Catalysed by hydroxycarboxylate dehydrogenase B: CFNIH1_14120.
* Acyl-[acyl-carrier protein] <=> trans-2,3-Dehydroacyl-[acyl-carrier protein]. Acyl-[acyl-carrier protein] + NADP+ <=> trans-2,3-Dehydroacyl-[acyl-carrier protein] + NADPH + H+ (R01404, EC 1.3.1.10). Catalysed by enoyl-[acyl-carrier protein] reductase I: CFNIH1_18785.
* 5-Methylcytosine <=> Thymine. 5-Methylcytosine + H2O <=> Thymine + Ammonia (R01411, EC 3.5.4.1). Catalysed by cytosine/creatinine deaminase: CFNIH1_03320.
* 2-Dehydro-3-deoxy-D-xylonate <=> Pyruvate. 2-Dehydro-3-deoxy-D-xylonate <=> Pyruvate + Glycolaldehyde (R01782, EC 4.1.2.28). Catalysed by 2-dehydro-3-deoxy-D-pentonate aldolase: CFNIH1_06425, CFNIH1_07135.
* D-Xylose <=> D-Xylulose (R01432, EC 5.3.1.5). Catalysed by xylose isomerase: CFNIH1_05450.
* Cob(I)alamin <=> Cobamide coenzyme. ATP + Cob(I)alamin <=> Triphosphate + Cobamide coenzyme (R01492, EC 2.5.1.154, 2.5.1.17). Catalysed by cob(I)alamin adenosyltransferase: CFNIH1_02630; ethanolamine utilization cobalamin adenosyltransferase: CFNIH1_23700; cob(I)alamin adenosyltransferase: CFNIH1_13740, CFNIH1_18895.
* Deoxycytidine <=> dCMP. dCMP + H2O <=> Deoxycytidine + Orthophosphate (R01664, EC 3.1.3.5, 3.1.3.89, 3.1.3.-). Catalysed by 5'-nucleotidase: CFNIH1_13480; 5'/3'-nucleotidase: surE; 5'-nucleotidase: CFNIH1_22515; 5'-deoxynucleotidase: CFNIH1_23000; pyrimidine 5'-nucleotidase: CFNIH1_09580; 5'-nucleotidase / UDP-sugar diphosphatase: ushA.
* Butanoic acid <=> Butanoyl-CoA. Butanoyl-CoA + Acetate <=> Butanoic acid + Acetyl-CoA (R01179, EC 2.8.3.8). Catalysed by acetate CoA/acetoacetate CoA-transferase alpha subunit: CFNIH1_22730; acetate CoA/acetoacetate CoA-transferase beta subunit: CFNIH1_22735; acetate CoA-transferase: CFNIH1_16765.
* Pyridoxal <=> Pyridoxamine. Pyridoxamine + H2O + Oxygen <=> Pyridoxal + Ammonia + Hydrogen peroxide (R01710, EC 1.4.3.5). Catalysed by pyridoxamine 5'-phosphate oxidase: CFNIH1_17255.
* Pyridoxal <=> Pyridoxine. Pyridoxine + Oxygen <=> Pyridoxal + Hydrogen peroxide (R01711, EC 1.4.3.5). Catalysed by pyridoxamine 5'-phosphate oxidase: CFNIH1_17255.
* (R)-S-Lactoylglutathione <=> (R)-Lactate. (R)-S-Lactoylglutathione + H2O <=> Glutathione + (R)-Lactate (R01736, EC 3.1.2.6). Catalysed by hydroxyacylglutathione hydrolase: CFNIH1_10740, CFNIH1_14660.
* 2-Keto-D-gluconic acid <=> D-Gluconic acid. D-Gluconic acid + NADP+ <=> 2-Keto-D-gluconic acid + NADPH + H+ (R01739, EC 1.1.1.215). Catalysed by glyoxylate/hydroxypyruvate/2-ketogluconate reductase: CFNIH1_05395.
* O-Acetyl-L-homoserine <=> L-Homoserine. Acetyl-CoA + L-Homoserine <=> CoA + O-Acetyl-L-homoserine (R01776, EC 2.3.1.31). Catalysed by homoserine O-succinyltransferase/O-acetyltransferase: CFNIH1_07660.
* Quinate <=> 3-Dehydroquinate. Quinate + NAD+ <=> 3-Dehydroquinate + NADH + H+ (R01872, EC 1.1.1.282). Catalysed by quinate/shikimate dehydrogenase: CFNIH1_16775.
* Glutathionylspermidine <=> Spermidine + Glutathione. ATP + Glutathione + Spermidine <=> ADP + Orthophosphate + Glutathionylspermidine (R01917, EC 6.3.1.8). Catalysed by glutathionylspermidine amidase/synthetase: CFNIH1_02205.
* Glutathionylspermidine <=> Spermidine + Glutathione. Glutathionylspermidine + H2O <=> Glutathione + Spermidine (R01918, EC 3.5.1.78). Catalysed by glutathionylspermidine amidase/synthetase: CFNIH1_02205.
* O-Acetyl-L-homoserine <=> L-Homocysteine. O-Acetyl-L-homoserine + Thiosulfate + Thioredoxin + H+ <=> L-Homocysteine + Sulfite + Thioredoxin disulfide + Acetate (R02026). Catalysed by cystathionine gamma-synthase: CFNIH1_07315.
* Mannitol <=> D-Mannitol 1-phosphate. D-Mannitol 1-phosphate + H2O <=> Mannitol + Orthophosphate (R02167, EC 3.1.3.22). Catalysed by mannitol-1-/sugar-/sorbitol-6-phosphatase: CFNIH1_23010; mannitol-1-/sugar-/sorbitol-6-/2-deoxyglucose-6-phosphatase: CFNIH1_16585.
* D-Mannitol 1-phosphate <=> D-Fructose 6-phosphate. D-Mannitol 1-phosphate + NAD+ <=> D-Fructose 6-phosphate + NADH + H+ (R00758, EC 1.1.1.17). Catalysed by mannitol-1-phosphate 5-dehydrogenase: CFNIH1_05610.
* Propane-1,2-diol <=> (S)-Lactaldehyde. Propane-1,2-diol + NAD+ <=> (S)-Lactaldehyde + NADH + H+ (R02257, EC 1.1.1.77). Catalysed by lactaldehyde reductase: CFNIH1_00935.

The pathway described above: Metabolic pathways - Citrobacter freundii CFNIH1
KEGG pathway cfd01100
